Citric acid cycle in Enterococcus faecalis 1448E03
Subsystem of AGORA2 Enterococcus faecalis 1448E03, a genome-scale metabolic model of Enterococcus faecalis 1448E03, version 2.01. It holds 4 reactions and 6 genes.

1. Citrate Lyase, EC 4.1.3.6
   Citrate => Acetate + Oxaloacetate  (cytosol)
   Genes: Q9G_RS03525 or Q9G_RS03520 or Q9G_RS03530
   Rhea 10763; KEGG R00362; MetaNetX MNXR96731

2. Malate Dehydrogenase, EC 1.1.1.299, 1.1.1.37
   L-malate + Nicotinamide adenine dinucleotide <=> proton + Nicotinamide adenine dinucleotide - reduced + Oxaloacetate  (cytosol)
   Genes: 1151193.3.274_38.peg or 1151193.3.591_38.peg
   Rhea 21435; KEGG R00342; MetaNetX MNXR101439

3. fumarate reductase, EC 1.3.99.1
   Fumarate + Ubiquinol-8 => Ubiquinone-8 + Succinate  (cytosol)

4. succinate dehydrogenase, EC 1.3.5.2
   Flavin adenine dinucleotide oxidized + Succinate <=> Flavin adenine dinucleotide reduced + Fumarate  (cytosol)
   Genes: Q9G_RS14335
   MetaNetX MNXR82874

Genes: Q9G_RS03525, Q9G_RS03520, Q9G_RS03530, 1151193.3.274_38.peg, 1151193.3.591_38.peg, Q9G_RS14335